One subsystem of Latilactobacillus_curvatus_ELA214388_testmultiplegenomes (TheMEMOLab/SalmonMicrobialGenomeAtlas_SMGA), a genome-scale metabolic model of Latilactobacillus curvatus: 101 reactions.
The model file names no subsystems; reactions are grouped by the subsystem or pathway that their identifiers have in BiGG, VMH, KEGG or MetaCyc, so a group may be only a fragment of its pathway.

1. DM_atp_c_
   ATP + H2O => ADP + Phosphate + H+  (cytosol)

Boundary reactions, extracellular space, both ways: 1,2-Diacyl-sn-glycerol (dioctadecanoyl, n-C18:0); 26dap_M; 4-Hydroxybenzoate; Acetate; N-Acetyl-D-glucosamine; Adenosine; S-Ribosyl-L-homocysteine; L-Alanine; Allantoin; S-Adenosyl-L-methionine; D Arabinose; Arbutin; L-Arginine; ARSENOBETAINE C5H11AsO2; L-Asparagine; L-Aspartate; Biotin; Calcium; Cob(I)alamin; Cadmium; Cellobiose; Choline; Choline sulfate; Chorismate; Citrate; Chloride; CO2; Co2+; L-Carnitine; Cytosine; ctbt; Copper; L-Cysteine; Dodecanoate (n-C12:0); Iron (Fe3+); Folate; D-Fructose; Galactitol; D-Glucosamine; butb; D-Glucose; D-Gluconate; L-Glutamine; L-Glutamate; Glycine; Glycine betaine; Glycerol; glycys; H+; Hydrogen; H2O; Mercury charged 2; L-Histidine; L-Isoleucine; Potassium; L-Leucine; L-Lysine; L-Malate; Maltose; D-Mannose; Methanol; D-Methionine; L-Methionine; L-methionine-R-sulfoxide; L-Methionine Sulfoxide; Magnesium; Manganese; D-Mannitol; Sodium; Nicotinate; O2; Ornithine; Pb; L-Phenylalanine; Protoheme; Phosphate; Pimelate; pnto_R; L-Proline; Putrescine; Pyridoxal; D-Ribose; Riboflavin; Salicin; D-Sorbitol; L-Serine; Sulfate; Spermidine; Sucrose; Thiamin; L-Threonine; Trehalose; L-Tryptophan; Tetradecanoate (n-C14:0); L-Tyrosine; Uracil; L-Valine; Xanthine; Zinc.

Boundary reactions, cytosol, both ways: Biomass: total.

Subsystem: Exchange/demand reaction